One subsystem of Model Exported from COBRA Toolbox (emilpaulitz/PCM), a genome-scale metabolic model of an organism or community that the file does not name: 3 reactions and 4 genes.

1. D-Ribulose-5-phosphate 3-epimerase, EC 5.1.3.1
   Ribulose 5-phosphate <=> Xylulose 5-phosphate  (chloroplast)
   Genes: ATAre_6_5G59490

2. D-Fructose 6-phosphate:D-glyceraldehyde-3-phosphate glycolaldehyde transferase, EC 2.2.1.1
   D-Fructose 6-phosphate + Glyceraldehyde 3-phosphate <=> 2 H+, proton + Xylulose 5-phosphate + Erythrose 4-phosphate  (chloroplast)
   Genes: ATAre_6_2G44020 or ATAre_6_3G55510

3. sedoheptulose-7-phosphate:D-glyceraldehyde-3-phosphate glyceronetransferase, EC 2.2.1.2
   2 H+, proton + Glyceraldehyde 3-phosphate + Sedoheptulose 7-phosphate <=> D-Fructose 6-phosphate + Erythrose 4-phosphate  (chloroplast)
   Genes: ATAre_6_5G21210

Subsystem: MetaCyc:pentose phosphate pathway (non-oxidative branch) I